# O-Antigen nucleotide sugar biosynthesis - Staphylococcus aureus subsp. aureus ST228/18583 (MRSA)
KEGG pathway sauy00541
Organism: Staphylococcus aureus subsp. aureus ST228/18583 (MRSA) (Prokaryotes > Bacteria > Bacilli > Staphylococcus)
The steps and any description are KEGG's general ones. This genome's genes are matched to them by orthology.
Class: Metabolism > Glycan biosynthesis and metabolism

UDP-L-FucNAc biosynthesis, UDP-GlcNAc => UDP-L-FucNAc (module M00923, complete in this genome):
Step 1: UDP-N-acetyl-alpha-D-glucosamine => UDP-2-acetamido-2,6-dideoxy-beta-L-arabino-hexos-4-ulose. UDP-N-acetyl-alpha-D-glucosamine <=> UDP-2-acetamido-2,6-dideoxy-beta-L-arabino-hexos-4-ulose + H2O (R09697, EC 4.2.1.115). Catalysed by UDP-N-acetylglucosamine 4,6-dehydratase: capE (SAI8T7_1001080).
Step 2: UDP-2-acetamido-2,6-dideoxy-beta-L-arabino-hexos-4-ulose <=> UDP-2-acetamido-2,6-dideoxy-beta-L-lyxo-4-hexulose (R12553, EC 1.1.1.367). Catalysed by UDP-2-acetamido-2,6-beta-L-arabino-hexul-4-ose reductase: SAI8T7_1001090.
Step 3: UDP-2-acetamido-2,6-dideoxy-beta-L-lyxo-4-hexulose => UDP-2-acetamido-2,6-dideoxy-beta-L-talose. UDP-2-acetamido-2,6-dideoxy-beta-L-lyxo-4-hexulose + NADPH + H+ <=> UDP-2-acetamido-2,6-dideoxy-beta-L-talose + NADP+ (R12552, EC 1.1.1.367). Catalysed by UDP-2-acetamido-2,6-beta-L-arabino-hexul-4-ose reductase: SAI8T7_1001090.
Step 4: UDP-2-acetamido-2,6-dideoxy-beta-L-talose <=> UDP-N-acetyl-beta-L-fucosamine (R10676, EC 5.1.3.28). Catalysed by UDP-N-acetyl-L-fucosamine synthase: capG (SAI8T7_1001100).

UDP-ManNAcA biosynthesis, UDP-GlcNAc => UDP-ManNAcA (module M01014, complete in this genome):
Step 1: UDP-N-acetyl-alpha-D-glucosamine <=> UDP-N-acetyl-D-mannosamine (R00420, EC 5.1.3.14). Catalysed by UDP-N-acetylglucosamine 2-epimerase (non-hydrolysing): capP (SAI8T7_1001190), mnaA (SAI8T7_1015530).
Step 2: UDP-N-acetyl-D-mannosamine => UDP-N-acetyl-D-mannosaminouronate. UDP-N-acetyl-D-mannosamine + 2 NAD+ + H2O <=> UDP-N-acetyl-D-mannosaminouronate + 2 NADH + 2 H+ (R03317, EC 1.1.1.336). Catalysed by UDP-N-acetyl-D-mannosaminuronic acid dehydrogenase: capO (SAI8T7_1001180).

Further reactions:
- UDP-N-acetyl-alpha-D-glucosamine => UDP-2-acetamido-4-dehydro-2,6-dideoxyglucose. UDP-N-acetyl-alpha-D-glucosamine <=> UDP-2-acetamido-4-dehydro-2,6-dideoxyglucose + H2O (R10266, EC 4.2.1.135). Catalysed by UDP-N-acetylglucosamine 4,6-dehydratase: SAI8T7_1001070.
- N-Acetylneuraminate => N-Acetyl-D-mannosamine. N-Acetylneuraminate <=> N-Acetyl-D-mannosamine + Pyruvate (R01811, EC 4.1.3.3). Catalysed by N-acetylneuraminate lyase: nanA (SAI8T7_1002410).
- D-Glucose 1-phosphate <=> UDP-glucose. UTP + D-Glucose 1-phosphate <=> Diphosphate + UDP-glucose (R00289, EC 2.7.7.9). Catalysed by UTP--glucose-1-phosphate uridylyltransferase: gtaB (SAI8T7_1018580).
- N-Acetyl-alpha-D-glucosamine 1-phosphate => UDP-N-acetyl-alpha-D-glucosamine. UTP + N-Acetyl-alpha-D-glucosamine 1-phosphate <=> Diphosphate + UDP-N-acetyl-alpha-D-glucosamine (R00416, EC 2.7.7.23). Catalysed by bifunctional UDP-N-acetylglucosamine pyrophosphorylase / glucosamine-1-phosphate N-acetyltransferase: gcaD (SAI8T7_1003690).

Compounds on the reference map, across all species:
UDP-glucose; UDP-N-acetyl-alpha-D-glucosamine; GDP-mannose; D-Glucose 1-phosphate; CMP-N-acetylneuraminate; UDP-glucuronate; D-Ribulose 5-phosphate; UDP-N-acetyl-D-galactosamine; N-Acetylneuraminate; D-Mannose 6-phosphate; GDP-L-fucose; CDP-glucose; D-Mannose 1-phosphate; N-Acetyl-D-mannosamine; dTDP-4-dehydro-beta-L-rhamnose; dTDP-glucose; Ferricytochrome b5; Ferrocytochrome b5; D-Arabinose 5-phosphate; UDP-N-acetyl-D-mannosamine; 3-Deoxy-D-manno-octulosonate; CDP-4-dehydro-6-deoxy-D-glucose; GDP-4-dehydro-6-deoxy-D-mannose; CDP-abequose; UDP-L-rhamnose; UDP-L-iduronate; GDP-6-deoxy-D-talose; GDP-6-deoxy-D-mannose; dTDP-6-deoxy-beta-L-talose; dTDP-L-rhamnose; N-Glycoloyl-neuraminate; CDP-3,6-dideoxy-D-glucose; CDP-3,6-dideoxy-D-mannose; CMP-N-glycoloylneuraminate; UDP-4-dehydro-6-deoxy-D-glucose; CMP-3-deoxy-D-manno-octulosonate; N-Acetyl-D-mannosamine 6-phosphate; dTDP-4-amino-4,6-dideoxy-D-glucose; CDP-4-dehydro-3,6-dideoxy-D-glucose; dTDP-4-amino-4,6-dideoxy-D-galactose; 3-Deoxy-D-manno-octulosonate 8-phosphate; N-Acetyl-alpha-D-glucosamine 1-phosphate; UDP-N-acetyl-2-amino-2-deoxy-D-glucuronate; UDP-2-acetamido-4-dehydro-2,6-dideoxyglucose; UDP-2-acetamido-4-amino-2,4,6-trideoxy-alpha-D-glucose; Sedoheptulose 7-phosphate; dTDP-4-acetamido-4,6-dideoxy-D-glucose; UDP-N-acetyl-D-mannosaminouronate; N-Acetylneuraminate 9-phosphate; ADP-D-glycero-beta-D-manno-heptose; ADP-L-glycero-beta-D-manno-heptose; dTDP-D-fucose; D-glycero-beta-D-manno-Heptose 7-phosphate; D-glycero-beta-D-manno-Heptose 1-phosphate; D-glycero-beta-D-manno-Heptose 1,7-bisphosphate; dTDP-4-oxo-6-deoxy-D-glucose; dTDP-3-oxo-6-deoxy-D-glucose; dTDP-3-amino-3,6-dideoxy-D-glucose; UDP-N-acetyl-D-galactosaminuronic acid; UDP-L-Ara4N; UDP-L-Ara4FN; UDP-L-Ara4O; Undecaprenyl phosphate alpha-L-Ara4FN; Undecaprenyl phosphate alpha-L-Ara4N; CDP-4-dehydro-3,6-dideoxy-D-glucose epimer; CDP-ascarylose; UDP-4-keto-rhamnose; UDP-2,3-diacetamido-2,3-dideoxy-alpha-D-glucuronate; UDP-2,3-diacetamido-2,3-dideoxy-alpha-D-mannuronate; UDP-2-acetamido-2,6-dideoxy-beta-L-arabino-hexos-4-ulose; D-glycero-alpha-D-manno-Heptose 7-phosphate; D-glycero-alpha-D-manno-Heptose 1,7-bisphosphate; D-glycero-alpha-D-manno-Heptose 1-phosphate; GDP-D-glycero-alpha-D-manno-heptose; dTDP-3-amino-3,6-dideoxy-alpha-D-galactopyranose; dTDP-3-dehydro-6-deoxy-alpha-D-galactopyranose; UDP-4-amino-4,6-dideoxy-N-acetyl-beta-L-altrosamine; UDP-2,4-bis(acetamido)-2,4,6-trideoxy-beta-L-altropyranose; 2,4-Bis(acetamido)-2,4,6-trideoxy-beta-L-altropyranose; Pseudaminic acid; CMP-pseudaminic acid; dTDP-3-acetamido-3,6-dideoxy-alpha-D-galactopyranose; UDP-N,N'-diacetylbacillosamine; UDP-2-acetamido-3-amino-2,3-dideoxy-alpha-D-glucuronate; UDP-2-acetamido-2-deoxy-alpha-D-ribo-hex-3-uluronate; dTDP-4-acetamido-4,6-dideoxy-alpha-D-galactose; N,N'-Diacetyllegionaminate; CMP-N,N'-diacetyllegionaminate; 2,4-Diacetamido-2,4,6-trideoxy-D-mannopyranose; GDP-4-dehydro-3,6-dideoxy-alpha-D-mannose; GDP-beta-L-colitose; GDP-4-amino-4,6-dideoxy-alpha-D-mannose; GDP-4-acetamido-4,6-dideoxy-alpha-D-mannose; dTDP-alpha-D-fucofuranose; UDP-2-acetamido-2,6-dideoxy-beta-L-talose; UDP-2-acetamido-2,6-dideoxy-beta-L-lyxo-4-hexulose; UDP-N-acetyl-beta-L-fucosamine; 3-Deoxy-D-glycero-D-galacto-non-2-ulopyranosonate; 3-Deoxy-D-glycero-D-galacto-non-2-ulopyranosonate 9-phosphate; CMP-3-deoxy-D-glycero-D-galacto-non-2-ulopyranosonate; UDP-2-acetamido-2-deoxy-alpha-D-galacturonamide; UDP-2,3-dideoxy-2-acetamido-3-acetamidino-alpha-D-mannuronic acid; UDP-2-acetamido-4-(D-alanylamino)-2,4,6-trideoxy-alpha-D-glucopyranose; UDP-2-acetamido-4-(D-alanylamino)-2,4,6-trideoxy-alpha-D-mannopyranose; 2-Acetamido-4-(D-alanylamino)-2,4,6-trideoxy-D-mannopyranose; 5-N-Acetyl-7-N-(D-alanyl)-legionaminic acid; CMP-5-N-acetyl-7-N-(D-alanyl)-legionaminic acid; UDP-2,4-diacetamido-2,4,6-trideoxy-beta-L-idose; UDP-2,4-diacetamido-2,4,6-trideoxy-beta-L-gulose; 2,4-Diacetamido-2,4,6-trideoxy-beta-L-gulose; 5,7-Diacetamido-3,5,7,9-tetradeoxy-L-glycero-D-galacto-non-2-ulosonic acid; CMP-5,7-diacetamido-3,5,7,9-tetradeoxy-L-glycero-D-galacto-non-2-ulosonic acid; dTDP-3-acetamido-3,6-dideoxy-alpha-D-glucose; UDP-2-acetamido-2,6-dideoxy-alpha-D-galactose; UDP-2-acetamido-2,6-dideoxy-alpha-D-glucose; UDP-2,6-dideoxy-2-acetamidino-beta-L-galactose; UDP-4-amino-4,6-dideoxy-N-acetyl-beta-L-idosamine; GDP-N-formyl-alpha-D-perosamine; UDP-2-acetamido-4-amino-2,4,6-trideoxy-D-galactose; UDP-2-acetamido-2-deoxy-L-altruronic acid; UDP-N-acetyl-alpha-D-xylosamine; UDP-yelosamine

Modules complete in this genome:
- UDP-L-FucNAc biosynthesis, UDP-GlcNAc => UDP-L-FucNAc (M00923)
- UDP-ManNAcA biosynthesis, UDP-GlcNAc => UDP-ManNAcA (M01014)

Related pathways:
- Pentose phosphate pathway; Fructose and mannose metabolism; Amino sugar and nucleotide sugar metabolism
